bin4_IDBA_re-assembly_contigs.fa_assembly.RAST.mdl (vicru93/Community-scale-metabolic-modelling-in-AD): Cysteine and methionine metabolism
Organism: an organism or community that the file does not name
11 reactions and 26 genes.
The model file names no subsystems; reactions are grouped by the subsystem or pathway that their identifiers have in BiGG, VMH, KEGG or MetaCyc, so a group may be only a fragment of its pathway.

- Acetyl-CoA + L-Serine -> CoA + O-Acetyl-L-serine in the cytosol. acetyl-CoA:L-serine O-acetyltransferase (EC 2.3.1.30), encoded by bin4_IDBA_re-assembly_contigs.fa_assembly.RAST.CDS.495 and bin4_IDBA_re-assembly_contigs.fa_assembly.RAST.CDS.1037_mRNA and bin4_IDBA_re-assembly_contigs.fa_assembly.RAST.CDS.495_mRNA and bin4_IDBA_re-assembly_contigs.fa_assembly.RAST.CDS.1037.
- H2S + O-Acetyl-L-serine -> Acetate + L-Cysteine in the cytosol. O3-acetyl-L-serine:hydrogen-sulfide 2-amino-2-carboxyethyltransferase (EC 2.5.1.47, 2.5.1.65), encoded by bin4_IDBA_re-assembly_contigs.fa_assembly.RAST.CDS.1038 and bin4_IDBA_re-assembly_contigs.fa_assembly.RAST.CDS.1038_mRNA and bin4_IDBA_re-assembly_contigs.fa_assembly.RAST.CDS.337 and bin4_IDBA_re-assembly_contigs.fa_assembly.RAST.CDS.337_mRNA.
- 2-Oxoglutarate + L-Cysteine <-> L-Glutamate + Mercaptopyruvate in the cytosol. L-Cysteine:2-oxoglutarate aminotransferase (EC 2.6.1.1, 2.6.1.3), encoded by bin4_IDBA_re-assembly_contigs.fa_assembly.RAST.CDS.182 and bin4_IDBA_re-assembly_contigs.fa_assembly.RAST.CDS.2248_mRNA and bin4_IDBA_re-assembly_contigs.fa_assembly.RAST.CDS.2248 and bin4_IDBA_re-assembly_contigs.fa_assembly.RAST.CDS.182_mRNA.
- 2-Oxoglutarate + L-Cysteate <-> L-Glutamate + 3-Sulfopyruvate in the cytosol. L-Cysteate:2-oxoglutarate aminotransferase (EC 2.6.1.1), encoded by bin4_IDBA_re-assembly_contigs.fa_assembly.RAST.CDS.182 and bin4_IDBA_re-assembly_contigs.fa_assembly.RAST.CDS.2248_mRNA and bin4_IDBA_re-assembly_contigs.fa_assembly.RAST.CDS.2248 and bin4_IDBA_re-assembly_contigs.fa_assembly.RAST.CDS.182_mRNA.
- Phosphate + 5-Methylthioadenosine <-> Adenine + methylthioribose-1-phosphate in the cytosol. S-methyl-5'-thioadenosine:phosphate S-methyl-5-thio-alpha-D-ribosyl-transferase (EC 2.4.2.28), encoded by bin4_IDBA_re-assembly_contigs.fa_assembly.RAST.CDS.469_mRNA and bin4_IDBA_re-assembly_contigs.fa_assembly.RAST.CDS.469.
- H2O + D-Cysteine <-> NH3 + Pyruvate + H+ + H2S in the cytosol. D-cysteine sulfide-lyase (deaminating; pyruvate-forming) (EC 4.4.1.15), encoded by bin4_IDBA_re-assembly_contigs.fa_assembly.RAST.CDS.2166_mRNA and bin4_IDBA_re-assembly_contigs.fa_assembly.RAST.CDS.2166.
- H2O + S-Adenosyl-homocysteine -> Homocysteine + Adenosine in the cytosol. S-Adenosyl-L-homocysteine hydrolase (EC 3.3.1.1), encoded by bin4_IDBA_re-assembly_contigs.fa_assembly.RAST.CDS.1717 and bin4_IDBA_re-assembly_contigs.fa_assembly.RAST.CDS.1717_mRNA.
- Homocysteine + 5-Methyltetrahydrofolate <-> L-Methionine + Tetrahydrofolate in the cytosol. 5-Methyltetrahydrofolate:L-homocysteine S-methyltransferase (EC 2.1.1.13), encoded by bin4_IDBA_re-assembly_contigs.fa_assembly.RAST.CDS.1959_mRNA and bin4_IDBA_re-assembly_contigs.fa_assembly.RAST.CDS.1959.
- H2O + ATP + L-Methionine -> Phosphate + PPi + S-Adenosyl-L-methionine + H+ in the cytosol. ATP:L-methionine S-adenosyltransferase (EC 2.5.1.6), encoded by bin4_IDBA_re-assembly_contigs.fa_assembly.RAST.CDS.844 and bin4_IDBA_re-assembly_contigs.fa_assembly.RAST.CDS.844_mRNA.
- H2O + L-Methionine + trdox <-> L-Methionine S-oxide + trdrd in the cytosol. L-methionine:oxidized-thioredoxin S-oxidoreductase (EC 1.8.4.14, 1.8.4.13), encoded by bin4_IDBA_re-assembly_contigs.fa_assembly.RAST.CDS.2026 and bin4_IDBA_re-assembly_contigs.fa_assembly.RAST.CDS.1933_mRNA and bin4_IDBA_re-assembly_contigs.fa_assembly.RAST.CDS.1933 and bin4_IDBA_re-assembly_contigs.fa_assembly.RAST.CDS.2026_mRNA.
- H2O + 5-Methylthioadenosine -> 5-Methylthio-D-ribose + Adenine in the cytosol. Methylthioadenosine methylthioribohydrolase (EC 3.2.2.16, 3.2.2.9), no gene assigned.

Genes: bin4_IDBA_re-assembly_contigs.fa_assembly.RAST.CDS.495, bin4_IDBA_re-assembly_contigs.fa_assembly.RAST.CDS.1037_mRNA, bin4_IDBA_re-assembly_contigs.fa_assembly.RAST.CDS.495_mRNA, bin4_IDBA_re-assembly_contigs.fa_assembly.RAST.CDS.1037, bin4_IDBA_re-assembly_contigs.fa_assembly.RAST.CDS.1038, bin4_IDBA_re-assembly_contigs.fa_assembly.RAST.CDS.1038_mRNA, bin4_IDBA_re-assembly_contigs.fa_assembly.RAST.CDS.337, bin4_IDBA_re-assembly_contigs.fa_assembly.RAST.CDS.337_mRNA, bin4_IDBA_re-assembly_contigs.fa_assembly.RAST.CDS.469_mRNA, bin4_IDBA_re-assembly_contigs.fa_assembly.RAST.CDS.469, bin4_IDBA_re-assembly_contigs.fa_assembly.RAST.CDS.2166_mRNA, bin4_IDBA_re-assembly_contigs.fa_assembly.RAST.CDS.2166, bin4_IDBA_re-assembly_contigs.fa_assembly.RAST.CDS.844, bin4_IDBA_re-assembly_contigs.fa_assembly.RAST.CDS.844_mRNA, bin4_IDBA_re-assembly_contigs.fa_assembly.RAST.CDS.182, bin4_IDBA_re-assembly_contigs.fa_assembly.RAST.CDS.2248_mRNA, bin4_IDBA_re-assembly_contigs.fa_assembly.RAST.CDS.2248, bin4_IDBA_re-assembly_contigs.fa_assembly.RAST.CDS.182_mRNA, bin4_IDBA_re-assembly_contigs.fa_assembly.RAST.CDS.2026, bin4_IDBA_re-assembly_contigs.fa_assembly.RAST.CDS.1933_mRNA, bin4_IDBA_re-assembly_contigs.fa_assembly.RAST.CDS.1933, bin4_IDBA_re-assembly_contigs.fa_assembly.RAST.CDS.2026_mRNA, bin4_IDBA_re-assembly_contigs.fa_assembly.RAST.CDS.1959_mRNA, bin4_IDBA_re-assembly_contigs.fa_assembly.RAST.CDS.1959, bin4_IDBA_re-assembly_contigs.fa_assembly.RAST.CDS.1717, bin4_IDBA_re-assembly_contigs.fa_assembly.RAST.CDS.1717_mRNA